GCA_000011065.1 (dienerlab/2026_strain_course): L-alanine biosynthesis I
Organism: an organism or community that the file does not name
4 reactions and 2 genes.

reaction | equation | compartment | EC | gene rule | PMID
L-Leucine:2-oxoglutarate aminotransferase | 2-Oxoglutarate + L-Leucine <-> L-Glutamate + 4MOP | cytosol | 2.6.1.42 | AE015928_1_3994 | -
L-Valine:2-oxoglutarate aminotransferase | 2-Oxoglutarate + L-Valine <-> L-Glutamate + 3-Methyl-2-oxobutanoate | cytosol | 2.6.1.42 | AE015928_1_3994 | -
L-Isoleucine:2-oxoglutarate aminotransferase | 2-Oxoglutarate + L-Isoleucine <-> L-Glutamate + 3MOP | cytosol | 2.6.1.42 | AE015928_1_3994 | -
L-Valine:pyruvate aminotransferase | Pyruvate + L-Valine <-> L-Alanine + 3-Methyl-2-oxobutanoate | cytosol | 2.6.1.66 | AE015928_1_3813 | -